A KEGG organism pathway
Organism: Escherichia coli SMS-3-5 (environmental) (Prokaryotes > Bacteria > Enterobacteria > Escherichia)
Genes are placed on KEGG's reference pathway by orthology. The organism may not use every step.

[Reaction sequence 1]
1. L-Glutamate => N-Acetyl-L-glutamate. Acetyl-CoA + L-Glutamate <=> CoA + N-Acetyl-L-glutamate (R00259, EC 2.3.1.1). Catalysed by amino-acid N-acetyltransferase: argA (EcSMS35_2965).
2. N-Acetyl-L-glutamate => N-Acetyl-L-glutamate 5-phosphate. ATP + N-Acetyl-L-glutamate <=> ADP + N-Acetyl-L-glutamate 5-phosphate (R02649, EC 2.7.2.8). Catalysed by acetylglutamate kinase: argB (EcSMS35_4406).
3. N-Acetyl-L-glutamate 5-phosphate => N-Acetyl-L-glutamate 5-semialdehyde. N-Acetyl-L-glutamate 5-semialdehyde + Orthophosphate + NADP+ <=> N-Acetyl-L-glutamate 5-phosphate + NADPH + H+ (R03443, EC 1.2.1.38). Catalysed by N-acetyl-gamma-glutamyl-phosphate reductase: argC (EcSMS35_4405).
4. N-Acetyl-L-glutamate 5-semialdehyde => N-Acetylornithine. N-Acetylornithine + 2-Oxoglutarate <=> N-Acetyl-L-glutamate 5-semialdehyde + L-Glutamate (R02283, EC 2.6.1.11). Catalysed by acetylornithine/N-succinyldiaminopimelate aminotransferase: argD (EcSMS35_3641).
5. N-Acetylornithine => L-Ornithine. N-Acetylornithine + H2O <=> Acetate + L-Ornithine (R00669, EC 3.5.1.16). Catalysed by acetylornithine deacetylase: argE (EcSMS35_4404).

[Reaction sequence 2]
1. Carbamoyl phosphate + L-Ornithine => L-Citrulline. Carbamoyl phosphate + L-Ornithine <=> Orthophosphate + L-Citrulline (R01398, EC 2.1.3.3). Catalysed by ornithine carbamoyltransferase: argF (EcSMS35_4734).
2. L-Citrulline + L-Aspartate => N-(L-Arginino)succinate. ATP + L-Citrulline + L-Aspartate <=> AMP + Diphosphate + N-(L-Arginino)succinate (R01954, EC 6.3.4.5). Catalysed by argininosuccinate synthase: argG (EcSMS35_3468).
3. N-(L-Arginino)succinate => L-Arginine + Fumarate. N-(L-Arginino)succinate <=> Fumarate + L-Arginine (R01086, EC 4.3.2.1). Catalysed by argininosuccinate lyase: argH (EcSMS35_4407), EcSMS35_1123.

[Reaction sequence 3 (genes listed for only part of it)]
1. Ammonia => L-Glutamine. ATP + L-Glutamate + Ammonia <=> ADP + Orthophosphate + L-Glutamine (R00253, EC 6.3.1.2). Catalysed by glutamine synthetase: glnA (EcSMS35_4255).
2. L-Glutamine => Carbamoyl phosphate. 2 ATP + L-Glutamine + HCO3- + H2O <=> 2 ADP + Orthophosphate + L-Glutamate + Carbamoyl phosphate (R00575, EC 6.3.5.5). Catalysed by carbamoyl-phosphate synthase large subunit: carB (EcSMS35_0033); carbamoyl-phosphate synthase small subunit: carA (EcSMS35_0032).
3. Carbamoyl phosphate => L-Citrulline. Reaction R01398 (argF), as in step 1 of reaction sequence 2.
4. L-Citrulline => N-(L-Arginino)succinate. Reaction R01954 (argG), as in step 2 of reaction sequence 2.
5. N-(L-Arginino)succinate => L-Arginine. Reaction R01086 (argH, EcSMS35_1123), as in step 3 of reaction sequence 2.
6. L-Arginine => CO2 + Ammonia. Reaction R13308. No gene is listed for this step.

[Further reactions]
N-Acetyl-L-citrulline => L-Citrulline. N-Acetyl-L-citrulline + H2O <=> Acetate + L-Citrulline (R09107, EC 3.5.1.16). Catalysed by acetylornithine deacetylase: argE.
Ammonia <=> Carbamoyl phosphate. ATP + Ammonia + HCO3- <=> ADP + Carbamoyl phosphate + H2O (R00150, EC 2.7.2.2). Catalysed by carbamate kinase: EcSMS35_3007, EcSMS35_4199, EcSMS35_0353, arcC (EcSMS35_0566).
L-Glutamate <=> Ammonia. L-Glutamate + NADP+ + H2O <=> 2-Oxoglutarate + Ammonia + NADPH + H+ (R00248, EC 1.4.1.4). Catalysed by glutamate dehydrogenase (NADP+): gdhA (EcSMS35_1429).
L-Glutamine => Ammonia. L-Glutamine + H2O <=> L-Glutamate + Ammonia (R00256, EC 3.5.1.2, 6.3.5.5). Catalysed by glutaminase: glsA2 (EcSMS35_1648), glsA1 (EcSMS35_0528); carbamoyl-phosphate synthase large subunit: carB; carbamoyl-phosphate synthase small subunit: carA.
2-Oxoglutarate => L-Glutamate. L-Alanine + 2-Oxoglutarate <=> Pyruvate + L-Glutamate (R00258, EC 2.6.1.2). Catalysed by alanine-synthesizing transaminase: EcSMS35_2445.
2-Oxoglutarate => L-Glutamate. L-Aspartate + 2-Oxoglutarate <=> Oxaloacetate + L-Glutamate (R00355, EC 2.6.1.1). Catalysed by aspartate aminotransferase: aspC (EcSMS35_2192).

The pathway described above: Arginine biosynthesis - Escherichia coli SMS-3-5 (environmental)
KEGG pathway ecm00220
Class: Metabolism > Amino acid metabolism

[Modules complete in this genome]
Ornithine biosynthesis, glutamate => ornithine (M00028)
Arginine biosynthesis, ornithine => arginine (M00844)
